One subsystem of 1280940.3 (emmamglass/PATHGENN), a genome-scale metabolic model of Mycoplasmoides pneumoniae M2592: 3 reactions and 5 genes.
The model file names no subsystems; reactions are grouped by the subsystem or pathway that their identifiers have in BiGG, VMH, KEGG or MetaCyc, so a group may be only a fragment of its pathway.
The model names genes by KEGG entries, such as mgly:NCTC10194_00455. These are probably homologs, not this organism's own genes.

- 5-Amino-6--5-phosphoribitylaminouracil + H2O → 4--1-D-Ribitylamino-5-aminouracil + Phosphate in the cytosol. 5-amino-6-(5-phosphoribitylamino)uracil phosphatase (EC 3.1.3.-, 3.1.3.104), encoded by mgly:NCTC10194_00455 or aaxa:NCTC10138_00731 or clt:CM240_0372 or tap:GZ22_01095.
- Riboflavin + ATP ⇌ FMN + ADP in the cytosol. ATP:riboflavin 5'-phosphotransferase (EC 2.7.1.26), encoded by mpn:MPN158.
- ATP + FMN → FAD + PPi in the cytosol. ATP:FMN adenylyltransferase (EC 2.7.7.2), encoded by mpn:MPN158.

Genes: mgly:NCTC10194_00455, aaxa:NCTC10138_00731, clt:CM240_0372, tap:GZ22_01095, mpn:MPN158

Subsystem: Riboflavin metabolism